SRR22360816_bin.25 (ParkinsonLab/Chicken_microbiome): gamma-hexachlorocyclohexane degradation
Organism: an organism or community that the file does not name
3 reactions and 1 gene.

1. 3-oxoadipate:NAD+ oxidoreductase (rxn02141_c0), EC 1.3.1.32
   H+ + NADH + Maleylacetate -> NAD + 3-Oxoadipate  (cytosol)
   Genes: k141_96311_4138_2714

2. 3-oxoadipate:NADP+ oxidoreductase (rxn02142_c0), EC 1.3.1.32
   H+ + NADPH + Maleylacetate -> NADP + 3-Oxoadipate  (cytosol)
   Genes: k141_96311_4138_2714

3. maleylacetate reductase (rxn16086_c0), EC 1.3.1.32
   H+ + NADH + 5-Methylmaleylacetate -> NAD + 2-Methyl-3-oxoadipate  (cytosol)
   Genes: k141_96311_4138_2714